Transport, Inner Membrane in an organism or community that the file does not name (part 3 of 3)
Subsystem of SRR9219969.asm1 (Gibbons-Lab/2021_microbiome_course_data), a genome-scale metabolic model of an organism or community that the file does not name. It holds 401 reactions and 333 genes.
The model file names no subsystems; reactions are grouped by the subsystem or pathway that their identifiers have in BiGG, VMH, KEGG or MetaCyc, so a group may be only a fragment of its pathway.

reaction | equation | compartment | EC | gene rule | PMID
PPALtpp: Propanal transport via channel (periplasm) | Propanal [cytosol] ⇌ Propanal [periplasm] | several | - | - | -
PPAt2pp: H+/Propionate symporter (periplasm) | H+ [periplasm] + Propionate (n-C3:0) [periplasm] → H+ [cytosol] + Propionate (n-C3:0) [cytosol] | several | - | k141_128_71 | -
PPAt4pp: Na+/Propionate symporter (periplasm) | Sodium [periplasm] + Propionate (n-C3:0) [periplasm] → Sodium [cytosol] + Propionate (n-C3:0) [cytosol] | several | - | k141_128_71 or k141_27_29 | -
PPPNt2rpp: 3-phenylpropionate transport via proton symport, reversible (periplasm) | H+ [periplasm] + Phenylpropanoate [periplasm] → H+ [cytosol] + Phenylpropanoate [cytosol] | several | - | k141_106_260 | -
PROGLYabcpp: L-Prolinylglycine (Pro-Gly) transport via ABC system (periplasm) | ATP [cytosol] + H2O [cytosol] + L-Prolinylglycine [periplasm] → ADP [cytosol] + H+ [cytosol] + Phosphate [cytosol] + L-Prolinylglycine [cytosol] | several | - | k141_144_3 and k141_144_4 and k141_144_5 and k141_144_6 and k141_144_7 | -
PROabcpp: L-proline transport via ABC system (periplasm) | ATP [cytosol] + H2O [cytosol] + L-Proline [periplasm] → ADP [cytosol] + H+ [cytosol] + Phosphate [cytosol] + L-Proline [cytosol] | several | - | k141_47_23 or (k141_61_76 and k141_61_77) or (k141_47_23 and k141_47_24 and k141_47_25) or (k141_154_287 and k141_154_288 and k141_154_289 and k141_154_290) or (k141_36_43 and k141_68_117 and k141_68_118 and k141_68_119) | -
PROt2rpp: L-proline reversible transport via proton symport (periplasm) | H+ [periplasm] + L-Proline [periplasm] → H+ [cytosol] + L-Proline [cytosol] | several | - | k141_128_32 or k141_135_10 | -
PROt4pp: Na+/Proline-L symporter (periplasm) | Sodium [periplasm] + L-Proline [periplasm] → Sodium [cytosol] + L-Proline [cytosol] | several | - | k141_27_29 | -
PSURItpp: Pseudouridine transport via permease | Pseudouridine [periplasm] → Pseudouridine [cytosol] | several | - | k141_61_117 | -
PTRCabcpp: Putrescine transport via ABC system (periplasm) | ATP [cytosol] + H2O [cytosol] + Putrescine [periplasm] → ADP [cytosol] + H+ [cytosol] + Phosphate [cytosol] + Putrescine [cytosol] | several | 3.6.3.31 | k141_153_33 or (k141_153_32 and k141_153_33) or (k141_17_26 and k141_57_76) or (k141_153_32 and k141_153_33 and k141_153_35) or (k141_153_32 and k141_153_33 and k141_153_34 and k141_153_35) or (k141_17_26 and k141_17_27 and k141_17_28 and k141_17_29) or (k141_57_75 and k141_57_76 and k141_57_77 and k141_57_78) | -
PTRCORNt7pp: Putrescine/ornithine antiporter (periplasm) | Ornithine [cytosol] + Putrescine [periplasm] ⇌ Ornithine [periplasm] + Putrescine [cytosol] | several | - | k141_160_112 | -
ARGORNt7pp: Arginine/ornithine antiporter (periplasm) | L-Arginine [periplasm] + Ornithine [cytosol] ⇌ L-Arginine [cytosol] + Ornithine [periplasm] | several | - | k141_134_92 | -
ARGAGMt7pp: Arginine/agmatine antiport (periplasm) | Agmatine [cytosol] + L-Arginine [periplasm] ⇌ Agmatine [periplasm] + L-Arginine [cytosol] | several | - | k141_128_27 | -
ARGt3pp: L-arginine transport out via proton antiport (cytoplasm to periplasm) | L-Arginine [cytosol] + H+ [periplasm] → L-Arginine [periplasm] + H+ [cytosol] | several | - | k141_73_84 | -
ARGabcpp: L-arginine transport via ABC system (periplasm) | L-Arginine [periplasm] + ATP [cytosol] + H2O [cytosol] → ADP [cytosol] + L-Arginine [cytosol] + H+ [cytosol] + Phosphate [cytosol] | several | 3.6.3.21 | (k141_154_290 and k141_35_15) or (k141_106_54 and k141_106_55 and k141_106_56) or (k141_106_54 and k141_106_55 and k141_106_56 and k141_106_58) or (k141_154_287 and k141_154_288 and k141_154_289 and k141_154_290) or (k141_57_68 and k141_57_69 and k141_57_70 and k141_57_71) or (k141_57_68 and k141_57_69 and k141_57_70 and k141_57_71 and k141_57_72) | -
ARGt2pp: L lysine transport in via proton symport  periplasm | L-Arginine [periplasm] + H+ [periplasm] → L-Arginine [cytosol] + H+ [cytosol] | several | - | k141_61_109 | -
ORNabcpp: Ornithine transport via ABC system (periplasm) | ATP [cytosol] + H2O [cytosol] + Ornithine [periplasm] → ADP [cytosol] + H+ [cytosol] + Ornithine [cytosol] + Phosphate [cytosol] | several | 3.6.3.21 | (k141_106_54 and k141_106_55 and k141_106_56) or (k141_106_54 and k141_106_55 and k141_106_56 and k141_106_58) or (k141_106_54 and k141_106_55 and k141_106_56 and k141_57_72) | -
PTRCt2pp: Putrescine transport in via proton symport | H+ [periplasm] + Putrescine [periplasm] → H+ [cytosol] + Putrescine [cytosol] | several | - | k141_117_41 or k141_160_112 or k141_35_114 | -
PYDAMtpp: Pyridoxamine import | Pyridoxamine [periplasm] → Pyridoxamine [cytosol] | several | - | - | -
PYDXNtpp: Pyridoxine import | Pyridoxine [periplasm] → Pyridoxine [cytosol] | several | - | - | -
PYDXtpp: Pyridoxal import | Pyridoxal [periplasm] → Pyridoxal [cytosol] | several | - | - | -
PYRt2rpp: Pyruvate reversible transport via proton symport (periplasm) | H+ [periplasm] + Pyruvate [periplasm] → H+ [cytosol] + Pyruvate [cytosol] | several | - | k141_128_71 | -
PYRt4pp: Pyruvate transport via sodium symport | Sodium [periplasm] + Pyruvate [periplasm] → Sodium [cytosol] + Pyruvate [cytosol] | several | - | k141_128_71 | -
P_XYLtpp: P methyltoluene passive diffusion | P-methyltoluene [periplasm] → P-methyltoluene [cytosol] | several | - | - | -
QUINtpp: Quinateproton symport transport | H+ [periplasm] + Quinate [periplasm] → H+ [cytosol] + Quinate [cytosol] | several | - | k141_134_66 | -
RIBabcpp: D-ribose transport via ABC system (periplasm) | ATP [cytosol] + H2O [cytosol] + D-Ribose [periplasm] → ADP [cytosol] + H+ [cytosol] + Phosphate [cytosol] + D-Ribose [cytosol] | several | 3.6.3.17 | k141_61_102 or (k141_130_6 and k141_67_89 and k141_67_90) or (k141_165_90 and k141_165_91 and k141_165_92) or (k141_165_90 and k141_165_92 and k141_165_93) or (k141_61_102 and k141_67_89 and k141_67_90) or (k141_67_87 and k141_67_88 and k141_67_89) or (k141_165_90 and k141_165_91 and k141_165_92 and k141_165_93) or (k141_67_87 and k141_67_88 and k141_67_89 and k141_67_90) | -
RMNtpp: L-rhamnose transport via proton symport (periplasm) | H+ [periplasm] + L-Rhamnose [periplasm] → H+ [cytosol] + L-Rhamnose [cytosol] | several | - | k141_108_59 | -
SALCHS4abcpp: Salmochelin S4 transport via ABC system periplasm | ATP [cytosol] + H2O [cytosol] + Salmochelin-S4 [cytosol] → ADP [cytosol] + H+ [cytosol] + Phosphate [cytosol] + Salmochelin-S4 [periplasm] | several | - | k141_135_61 or k141_57_20 | -
SKMt2pp: Shikimate transport in via proton symport (periplasm) | H+ [periplasm] + Shikimate [periplasm] → H+ [cytosol] + Shikimate [cytosol] | several | - | k141_134_66 or k141_35_69 | -
SO3abcpp: Sulfite transport via ABC system (periplasm) | ATP [cytosol] + H2O [cytosol] + Sulfite [periplasm] → ADP [cytosol] + H+ [cytosol] + Phosphate [cytosol] + Sulfite [cytosol] | several | - | k141_106_148 and k141_106_149 and k141_106_150 and k141_108_69 | -
SO4t4pp_1: Sulfate transport via sodium symport | Sodium [periplasm] + Sulfate [periplasm] → Sodium [cytosol] + Sulfate [cytosol] | several | - | k141_106_40 | -
SULFACabcpp: Sulfoacetate transport via ABC system (periplasm) | ATP [cytosol] + H2O [cytosol] + Sulfoacetate [periplasm] → ADP [cytosol] + H+ [cytosol] + Phosphate [cytosol] + Sulfoacetate [cytosol] | several | - | k141_27_92 or k141_36_6 or (k141_27_92 and k141_27_95) or (k141_27_94 and k141_36_6) or (k141_27_92 and k141_27_94 and k141_27_95) or (k141_36_5 and k141_36_6 and k141_36_7) | -
TARTt2_3pp: D-tartrate transport via proton symport (3 H) (periplasm) | 3 H+ [periplasm] + D-tartrate [periplasm] → 3 H+ [cytosol] + D-tartrate [cytosol] | several | - | k141_128_18 | -
TAURabcpp: Taurine transport via ABC system (periplasm) | ATP [cytosol] + H2O [cytosol] + Taurine [periplasm] → ADP [cytosol] + H+ [cytosol] + Phosphate [cytosol] + Taurine [cytosol] | several | 3.6.3.36 | k141_36_6 or (k141_27_94 and k141_36_6) or (k141_27_92 and k141_27_94 and k141_27_95) or (k141_36_5 and k141_36_6 and k141_36_7) | -
TCYNTtpp: Thiocyanate transport via diffusion  periplasm to periplasm | Thiocyanate [periplasm] ⇌ Thiocyanate [cytosol] | several | - | none (spontaneous) | -
THMDt2pp: Thymidine transport in via proton symport (periplasm) | H+ [periplasm] + Thymidine [periplasm] → H+ [cytosol] + Thymidine [cytosol] | several | - | k141_106_126 or k141_151_4 | -
THMabcpp: Thiamine transport via ABC system (periplasm) | ATP [cytosol] + H2O [cytosol] + Thiamin [periplasm] → ADP [cytosol] + H+ [cytosol] + Phosphate [cytosol] + Thiamin [cytosol] | several | - | k141_48_70 and k141_48_71 and k141_48_72 | -
THYMt4pp: Thymine transport out via proton antiport  periplasm | H+ [periplasm] + Thymine [periplasm] → H+ [cytosol] + Thymine [cytosol] | several | - | k141_146_14 | -
TNTtpp: Trinitrotoluene transport via diffusion  periplasm to cytosol  irreversible | 2 4 6 Trinitrotoluene [periplasm] → 2 4 6 Trinitrotoluene [cytosol] | several | - | - | -
TTRCYCt2pp: Tetracycline transport | H+ [periplasm] + Tetracycline [periplasm] → H+ [cytosol] + Tetracycline [cytosol] | several | - | - | -
URATEtpp: Uric acid transporter | H+ [periplasm] + Urate [periplasm] → H+ [cytosol] + Urate [cytosol] | several | - | k141_73_51 | -
URAt2pp: Uracil transport in via proton symport (periplasm) | H+ [periplasm] + Uracil [periplasm] → H+ [cytosol] + Uracil [cytosol] | several | - | k141_106_216 or k141_27_39 or k141_58_59 or k141_73_51 | -
UREAtpp: Urea transport via facilitate diffusion (periplasm) | Urea [periplasm] ⇌ Urea [cytosol] | several | - | k141_108_79 | -
URIt2pp: Uridine transport in via proton symport (periplasm) | H+ [periplasm] + Uridine [periplasm] → H+ [cytosol] + Uridine [cytosol] | several | - | k141_106_126 or k141_151_4 | -
XANt2pp: Xanthine transport in via proton symport (periplasm) | H+ [periplasm] + Xanthine [periplasm] → H+ [cytosol] + Xanthine [cytosol] | several | - | k141_106_216 or k141_58_59 or k141_73_46 or k141_73_51 | -
XTSNt2rpp: Xanthosine transport via proton symport (periplasm) | H+ [periplasm] + Xanthosine [periplasm] → H+ [cytosol] + Xanthosine [cytosol] | several | - | k141_106_132 | -
XYLUt2pp: L-xylulose transport in via proton symport (periplasm) | H+ [periplasm] + L-Xylulose [periplasm] → H+ [cytosol] + L-Xylulose [cytosol] | several | - | k141_144_41 and k141_144_42 and k141_144_43 | -
XYLabcpp: D-xylose transport via ABC system (periplasm) | ATP [cytosol] + H2O [cytosol] + D-Xylose [periplasm] → ADP [cytosol] + H+ [cytosol] + Phosphate [cytosol] + D-Xylose [cytosol] | several | - | k141_144_29 and k141_144_30 and k141_144_31 | -
XYLt2pp: D-xylose transport in via proton symport (periplasm) | H+ [periplasm] + D-Xylose [periplasm] → H+ [cytosol] + D-Xylose [cytosol] | several | - | k141_128_107 or k141_58_62 | -
4HBZt3pp: 4-hydroxybenzoate transport out via antiporter | 4-Hydroxybenzoate [cytosol] + H+ [periplasm] → 4-Hydroxybenzoate [periplasm] + H+ [cytosol] | several | - | k141_154_261 and k141_154_262 | -
UHBZ1t_pp: UHBZ1t LPAREN pp RPAREN | 4-Hydroxybenzoate [periplasm] + H+ [periplasm] → 4-Hydroxybenzoate [cytosol] + H+ [cytosol] | several | - | k141_61_92 | -
AI2abcpp: Autoinducer-2 ABC transporter | ATP [cytosol] + H2O [cytosol] + (2R,4S)-2-methyl-2,3,3,4-tetrahydroxytetrahydrofuran [periplasm] → ADP [cytosol] + H+ [cytosol] + (2R,4S)-2-methyl-2,3,3,4-tetrahydroxytetrahydrofuran [cytosol] + Phosphate [cytosol] | several | - | k141_134_30 and k141_134_31 and k141_134_32 and k141_134_33 | -
AI2tpp: Quorum signal AI-2 exporter | (2R,4S)-2-methyl-2,3,3,4-tetrahydroxytetrahydrofuran [cytosol] → (2R,4S)-2-methyl-2,3,3,4-tetrahydroxytetrahydrofuran [periplasm] | several | - | k141_134_88 | -
ALAabcpp: L-alanine transport via ABC system (periplasm) | L-Alanine [periplasm] + ATP [cytosol] + H2O [cytosol] → ADP [cytosol] + L-Alanine [cytosol] + H+ [cytosol] + Phosphate [cytosol] | several | - | (k141_36_43 and k141_68_117 and k141_68_118 and k141_68_119) or (k141_68_117 and k141_68_118 and k141_68_119 and k141_68_120 and k141_68_121) or (k141_68_117 and k141_68_118 and k141_68_119 and k141_68_120 and k141_68_123) | -
ALAtpp: L-alanine export via facilited diffusion | L-Alanine [cytosol] → L-Alanine [periplasm] | several | - | k141_47_16 | -
ALAt2pp: L-alanine transport in via proton symport (periplasm) | L-Alanine [periplasm] + H+ [periplasm] → L-Alanine [cytosol] + H+ [cytosol] | several | - | k141_101_31 or k141_128_10 or k141_165_72 | -
ALAt4pp: L-alanine transport in via sodium symport (periplasm) | L-Alanine [periplasm] + Sodium [periplasm] → L-Alanine [cytosol] + Sodium [cytosol] | several | - | k141_48_129 | -
ARBabcpp: L-arabinose transport via ABC system (periplasm) | L-Arabinose [periplasm] + ATP [cytosol] + H2O [cytosol] → ADP [cytosol] + L-Arabinose [cytosol] + H+ [cytosol] + Phosphate [cytosol] | several | 3.6.3.17 | k141_167_1 and k141_167_2 and k141_35_1 | -
ARBt3ipp: L-arabinose transport via proton antiport (periplasm) | L-Arabinose [cytosol] + H+ [periplasm] → L-Arabinose [periplasm] + H+ [cytosol] | several | - | k141_134_45 | -
ARBt2rpp: L-arabinose transport via proton symport (periplasm) | L-Arabinose [periplasm] + H+ [periplasm] → L-Arabinose [cytosol] + H+ [cytosol] | several | - | k141_47_181 | -
CADVtpp: Lysine/Cadaverine antiporter (periplasm) | 1,5-Diaminopentane [cytosol] + H+ [periplasm] + L-Lysine [periplasm] → 1,5-Diaminopentane [periplasm] + H+ [cytosol] + L-Lysine [cytosol] | several | - | k141_128_8 | -
LYSt3pp: L-lysine transport out via proton antiport (cytoplasm to periplasm) | H+ [periplasm] + L-Lysine [cytosol] → H+ [cytosol] + L-Lysine [periplasm] | several | - | k141_57_57 or k141_73_84 | -
LYSabcpp: L-lysine transport via ABC system (periplasm) | ATP [cytosol] + H2O [cytosol] + L-Lysine [periplasm] → ADP [cytosol] + H+ [cytosol] + L-Lysine [cytosol] + Phosphate [cytosol] | several | 3.6.3.21 | (k141_154_290 and k141_35_15) or (k141_106_54 and k141_106_55 and k141_106_56) or (k141_106_54 and k141_106_55 and k141_106_56 and k141_106_58) or (k141_106_54 and k141_106_55 and k141_106_56 and k141_57_72) or (k141_106_56 and k141_106_58 and k141_154_290 and k141_57_71) | -
LYSt2pp: L-lysine transport in via proton symport (periplasm) | H+ [periplasm] + L-Lysine [periplasm] → H+ [cytosol] + L-Lysine [cytosol] | several | - | k141_61_109 | -
CD2t4pp: Cadmium (Cd+2) transport out via proton antiport (periplasm) | Cadmium [cytosol] + H+ [periplasm] + Potassium [periplasm] → Cadmium [periplasm] + H+ [cytosol] + Potassium [cytosol] | several | - | k141_160_17 or k141_31_3 or (k141_108_66 and k141_160_17) | -
NH4t4pp: Ammonium transport out via K+ antiport (periplasm) | Potassium [cytosol] + Ammonium [periplasm] → Potassium [periplasm] + Ammonium [cytosol] | several | - | k141_135_64 | -
COBALTt4pp: Cobalt transport out via proton antiporter (periplasm) | Co2+ [cytosol] + H+ [periplasm] + Potassium [periplasm] → Co2+ [periplasm] + H+ [cytosol] + Potassium [cytosol] | several | - | k141_160_17 or k141_31_3 or (k141_108_66 and k141_160_17) | -
FE2t4pp: Iron(II) transport out via antiport (periplasm) | Fe2+ [cytosol] + H+ [periplasm] + Potassium [periplasm] → Fe2+ [periplasm] + H+ [cytosol] + Potassium [cytosol] | several | - | k141_160_17 or (k141_108_66 and k141_160_17) | -
FE2Gabcpp: Iron (II) transport via ABC system (GTP) (periplasm) | Fe2+ [periplasm] + GTP [cytosol] + H2O [cytosol] → Fe2+ [cytosol] + GDP [cytosol] + H+ [cytosol] + Phosphate [cytosol] | several | - | k141_68_66 | -
HKtpp: H+/K+ gastric/non-gastric P-ATPase and ABC ATPase (periplasm) | ATP [cytosol] + H2O [cytosol] + Potassium [periplasm] → ADP [cytosol] + H+ [periplasm] + Potassium [cytosol] + Phosphate [cytosol] | several | 3.6.3.10, 3.6.3.12 | k141_160_117 and k141_160_118 and k141_160_119 | -
NI2t4pp: Nickel transport out via antiport (periplasm) | H+ [periplasm] + Potassium [periplasm] + Nickel [cytosol] → H+ [cytosol] + Potassium [cytosol] + Nickel [periplasm] | several | - | k141_160_17 or k141_31_3 or (k141_108_66 and k141_160_17) | -
ZN2t4pp: Zinc transport out via antiport (periplasm) | H+ [periplasm] + Potassium [periplasm] + Zinc [cytosol] → H+ [cytosol] + Potassium [cytosol] + Zinc [periplasm] | several | - | k141_160_17 or k141_31_3 or (k141_108_66 and k141_160_17) | -
CHLabcpp: Choline transport via ABC system (periplasm) | ATP [cytosol] + Choline [periplasm] + H2O [cytosol] → ADP [cytosol] + Choline [cytosol] + H+ [cytosol] + Phosphate [cytosol] | several | - | (k141_47_23 and k141_47_24) or (k141_61_76 and k141_61_77) or (k141_61_76 and k141_61_77 and k141_61_78) or (k141_61_76 and k141_61_77 and k141_61_78 and k141_61_79) | -
CHLt3pp: Choline transport via proton antiport (periplasm) | Choline [cytosol] + H+ [periplasm] → Choline [periplasm] + H+ [cytosol] | several | - | k141_100_14 | -
CHLt2pp: Choline transport via proton symport (periplasm) | Choline [periplasm] + H+ [periplasm] → Choline [cytosol] + H+ [cytosol] | several | - | k141_167_100 or k141_36_57 | -
CHOLt4ipp: Choline  sodium cotransport | Choline [periplasm] + Sodium [periplasm] → Choline [cytosol] + Sodium [cytosol] | several | - | k141_36_57 | -
CRNDabcpp: D-carnitine transport via ABC system (periplasm) | ATP [cytosol] + D-Carnitine [periplasm] + H2O [cytosol] → ADP [cytosol] + D-Carnitine [cytosol] + H+ [cytosol] + Phosphate [cytosol] | several | - | k141_47_23 and k141_47_24 and k141_47_25 | -
CRNt8pp: L-carnitine/D-carnitine antiporter (periplasm) | D-Carnitine [cytosol] + L-Carnitine [periplasm] → D-Carnitine [periplasm] + L-Carnitine [cytosol] | several | - | k141_48_96 | -
CRNDt2rpp: D-carnitine outward transport (H+ antiport) | D-Carnitine [periplasm] + H+ [periplasm] → D-Carnitine [cytosol] + H+ [cytosol] | several | - | k141_128_32 | -
CRO4abcpp: Chromate transport via ABC system (periplasm) | ATP [cytosol] + Chromate [periplasm] + H2O [cytosol] → ADP [cytosol] + Chromate [cytosol] + H+ [cytosol] + Phosphate [cytosol] | several | - | k141_106_148 and k141_106_149 and k141_106_150 and k141_108_69 | -
CRO4t3pp: Chromate transport out via proton antiport (cytoplasm to periplasm) | Chromate [cytosol] + H+ [periplasm] → Chromate [periplasm] + H+ [cytosol] | several | - | - | -
CYSabc2pp: L-cysteine export via ABC system (cytoplasm to periplasm) | ATP [cytosol] + L-Cysteine [cytosol] + H2O [cytosol] → ADP [cytosol] + L-Cysteine [periplasm] + H+ [cytosol] + Phosphate [cytosol] | several | 3.6.3.21 | k141_57_45 and k141_57_46 | -
CYSabcpp: L-cysteine uptake via ABC system (periplasm) | ATP [cytosol] + L-Cysteine [periplasm] + H2O [cytosol] → ADP [cytosol] + L-Cysteine [cytosol] + H+ [cytosol] + Phosphate [cytosol] | several | 3.6.3.21 | k141_35_14 and k141_35_15 and k141_35_17 | -
CYStpp: L-cysteine export via facilitated transport | L-Cysteine [cytosol] → L-Cysteine [periplasm] | several | - | k141_130_37 or k141_134_56 | -
DARBabcpp: D-arabinose transport via ABC system (periplasm) | D Arabinose [periplasm] + ATP [cytosol] + H2O [cytosol] → ADP [cytosol] + D Arabinose [cytosol] + H+ [cytosol] + Phosphate [cytosol] | several | - | k141_167_1 and k141_167_2 and k141_35_1 | -
DARBt3ipp: D-arabinose transport via proton antiport (periplasm) | D Arabinose [cytosol] + H+ [periplasm] → D Arabinose [periplasm] + H+ [cytosol] | several | - | k141_134_45 | -
DARBt2rpp: D-arabinose transport via proton symport (periplasm) | D Arabinose [periplasm] + H+ [periplasm] → D Arabinose [cytosol] + H+ [cytosol] | several | - | k141_47_181 | -
FORt2pp: Formate transport via proton symport (uptake only, periplasm) | Formate [periplasm] + H+ [periplasm] → Formate [cytosol] + H+ [cytosol] | several | - | k141_106_211 or k141_106_94 or k141_57_30 | -
FORtppi: Formate transport via diffusion (cytoplasm to periplasm) | Formate [cytosol] → Formate [periplasm] | several | - | k141_106_211 or k141_57_30 | -
OXFOt4pp: Oxalate:Formate antiporter (periplasm) | Formate [cytosol] + Oxalate [periplasm] ⇌ Formate [periplasm] + Oxalate [cytosol] | several | - | k141_144_10 | -
GLYBabcpp: Glycine betaine transport via ABC system (periplasm) | ATP [cytosol] + Glycine betaine [periplasm] + H2O [cytosol] → ADP [cytosol] + Glycine betaine [cytosol] + H+ [cytosol] + Phosphate [cytosol] | several | - | (k141_47_23 and k141_47_24) or (k141_61_76 and k141_61_77) or (k141_47_23 and k141_47_24 and k141_47_25) or (k141_61_76 and k141_61_77 and k141_61_78) or (k141_61_76 and k141_61_77 and k141_61_78 and k141_61_79) | -
GLYBt3pp: Glycine betaine transport via proton antiport (periplasm) | Glycine betaine [cytosol] + H+ [periplasm] → Glycine betaine [periplasm] + H+ [cytosol] | several | - | k141_100_14 | -
GLYBt2pp: Glycine betaine transport via proton symport (periplasm) | Glycine betaine [periplasm] + H+ [periplasm] → Glycine betaine [cytosol] + H+ [cytosol] | several | - | k141_128_32 or k141_167_100 | -
GLYBti4pp: Betaine transport  sodium symport | Glycine betaine [periplasm] + Sodium [periplasm] → Glycine betaine [cytosol] + Sodium [cytosol] | several | - | k141_36_57 | -
GLYt2pp: Glycine transport in via proton symport (periplasm) | Glycine [periplasm] + H+ [periplasm] → Glycine [cytosol] + H+ [cytosol] | several | - | k141_101_31 or k141_165_72 or k141_167_100 | -
GLYtpp: Glycine transport via facillitated diffusion | Glycine [cytosol] ⇌ Glycine [periplasm] | several | - | k141_108_79 | -
GLYt4pp: Glycine transport in via sodium symport (periplasm) | Glycine [periplasm] + Sodium [periplasm] → Glycine [cytosol] + Sodium [cytosol] | several | - | k141_48_129 | -
GSNt2pp: Guanosine transport in via proton symport (periplasm) | Guanosine [periplasm] + H+ [periplasm] → Guanosine [cytosol] + H+ [cytosol] | several | - | k141_151_4 | -
GSNt3pp: Guanosine transport out via proton antiport (periplasm) | Guanosine [cytosol] + H+ [periplasm] → Guanosine [periplasm] + H+ [cytosol] | several | - | k141_67_2 | -
GTHRDabc2pp: Glutathione export via ABC system (cytoplasm to periplasm) | ATP [cytosol] + Reduced glutathione [cytosol] + H2O [cytosol] → ADP [cytosol] + Reduced glutathione [periplasm] + H+ [cytosol] + Phosphate [cytosol] | several | - | k141_135_62 or (k141_57_45 and k141_57_46) | -
GTHRDabcpp: Reduced glutathione via ABC system (periplasm) | ATP [cytosol] + Reduced glutathione [periplasm] + H2O [cytosol] → ADP [cytosol] + Reduced glutathione [cytosol] + H+ [cytosol] + Phosphate [cytosol] | several | - | k141_57_146 and k141_57_147 and k141_57_148 and k141_57_149 | -
ILEabcpp: L-isoleucine transport via ABC system (periplasm) | ATP [cytosol] + H2O [cytosol] + L-Isoleucine [periplasm] → ADP [cytosol] + H+ [cytosol] + L-Isoleucine [cytosol] + Phosphate [cytosol] | several | - | (k141_154_287 and k141_154_288 and k141_154_289 and k141_154_290) or (k141_68_117 and k141_68_118 and k141_68_119 and k141_68_123) or (k141_68_117 and k141_68_118 and k141_68_119 and k141_68_120 and k141_68_121) or (k141_68_117 and k141_68_118 and k141_68_119 and k141_68_120 and k141_68_123) | -
ILEt3pp: L-isoleucine transport out via proton antiport (periplasm) | H+ [periplasm] + L-Isoleucine [cytosol] → H+ [cytosol] + L-Isoleucine [periplasm] | several | - | k141_165_8 | -
ILEt2rpp: L-isoleucine reversible transport via proton symport (periplasm) | H+ [periplasm] + L-Isoleucine [periplasm] → H+ [cytosol] + L-Isoleucine [cytosol] | several | - | k141_135_9 | -
INSt2pp: Inosine transport in via proton symport (periplasm) | H+ [periplasm] + Inosine [periplasm] → H+ [cytosol] + Inosine [cytosol] | several | - | k141_106_126 or k141_106_132 or k141_151_4 | -
INSt3pp: Inosine transport out via proton antiport (perisplasm) | H+ [periplasm] + Inosine [cytosol] → H+ [cytosol] + Inosine [periplasm] | several | - | k141_67_2 | -
LCTSt3ipp: Lactose transport via proton aniport (periplasm) | H+ [periplasm] + Lactose [cytosol] → H+ [cytosol] + Lactose [periplasm] | several | - | k141_134_45 or k141_61_123 | -
LCTStpp: Lactose transport via proton symport (periplasm) | H+ [periplasm] + Lactose [periplasm] → H+ [cytosol] + Lactose [cytosol] | several | - | k141_36_25 | -
LEUabcpp: L-leucine transport via ABC system (periplasm) | ATP [cytosol] + H2O [cytosol] + L-Leucine [periplasm] → ADP [cytosol] + H+ [cytosol] + L-Leucine [cytosol] + Phosphate [cytosol] | several | - | (k141_154_287 and k141_154_288 and k141_154_289 and k141_154_290) or (k141_36_43 and k141_68_117 and k141_68_118 and k141_68_119) or (k141_68_117 and k141_68_118 and k141_68_119 and k141_68_120) or (k141_68_117 and k141_68_118 and k141_68_119 and k141_68_123) or (k141_68_117 and k141_68_118 and k141_68_119 and k141_68_120 and k141_68_121) or (k141_68_117 and k141_68_118 and k141_68_119 and k141_68_120 and k141_68_123) | -
LEUt3pp: L-leucine transport out via proton antiport (periplasm) | H+ [periplasm] + L-Leucine [cytosol] → H+ [cytosol] + L-Leucine [periplasm] | several | - | k141_165_8 or k141_167_103 | -
LEUt2rpp: L-leucine reversible transport via proton symport (periplasm) | H+ [periplasm] + L-Leucine [periplasm] → H+ [cytosol] + L-Leucine [cytosol] | several | - | k141_135_9 | -
MELIBt2pp: Melibiose transport in via symport (periplasm) | H+ [periplasm] + Melibiose [periplasm] → H+ [cytosol] + Melibiose [cytosol] | several | - | k141_108_23 or k141_128_21 or k141_128_22 or k141_36_25 | -
MELIBt3ipp: Melibiose transport in via antiport (periplasm) | H+ [periplasm] + Melibiose [cytosol] → H+ [cytosol] + Melibiose [periplasm] | several | - | k141_134_45 | -
METabcpp: L-methionine transport via ABC system (periplasm) | ATP [cytosol] + H2O [cytosol] + L-Methionine [periplasm] → ADP [cytosol] + H+ [cytosol] + L-Methionine [cytosol] + Phosphate [cytosol] | several | - | (k141_115_59 and k141_115_60) or (k141_115_58 and k141_115_59 and k141_115_60) or (k141_154_287 and k141_154_288 and k141_154_289 and k141_154_290) | -
METt3pp: L-methionine tranport out via proton antiport (periplasm) | H+ [periplasm] + L-Methionine [cytosol] → H+ [cytosol] + L-Methionine [periplasm] | several | - | k141_165_8 or k141_167_103 | -
MN2tipp: Manganese transport in via permease (no H+) | Manganese [cytosol] → Manganese [periplasm] | several | - | k141_167_79 | -
MNt2pp: Manganese (Mn+2) transport in via proton symport (periplasm) | H+ [periplasm] + Manganese [periplasm] → H+ [cytosol] + Manganese [cytosol] | several | - | k141_106_125 or (k141_56_5 and k141_56_6 and k141_56_7) | -
PHEME2abcpp: Protoheme transport via ABC system  periplasm to cytosol | ATP [cytosol] + H2O [cytosol] + Protoheme [periplasm] → ADP [cytosol] + H+ [cytosol] + Protoheme [cytosol] + Phosphate [cytosol] | several | - | k141_86_13 and k141_86_14 and k141_86_18 | -
PHEMEabcpp: Protoheme transport via ABC system (periplasm) | ATP [cytosol] + H2O [cytosol] + Protoheme [cytosol] → ADP [cytosol] + H+ [cytosol] + Protoheme [periplasm] + Phosphate [cytosol] | several | 3.6.3.41 | (k141_61_150 and k141_61_151 and k141_61_152) or (k141_61_148 and k141_61_149 and k141_61_150 and k141_61_151 and k141_61_152) | -
PHEt2rpp: L-phenylalanine reversible transport via proton symport (periplasm) | H+ [periplasm] + L-Phenylalanine [periplasm] → H+ [cytosol] + L-Phenylalanine [cytosol] | several | - | k141_14_18 or k141_160_18 or k141_48_29 or k141_68_136 | -
PHEtipp: L-phenylalanine transport out (periplasm) | L-Phenylalanine [cytosol] → L-Phenylalanine [periplasm] | several | - | k141_14_18 | -
SERt2rpp: L-serine reversible transport via proton symport (periplasm) | H+ [periplasm] + L-Serine [periplasm] → H+ [cytosol] + L-Serine [cytosol] | several | - | k141_154_148 or k141_47_138 | -
SERtpp: L-serine export via facilitated transport | L-Serine [cytosol] → L-Serine [periplasm] | several | - | k141_134_56 | -
SERt4pp: L-serine via sodium symport (periplasm) | Sodium [periplasm] + L-Serine [periplasm] → Sodium [cytosol] + L-Serine [cytosol] | several | - | k141_154_119 | -
SPMDabcpp: Spermidine transport via ABC system (periplasm) | ATP [cytosol] + H2O [cytosol] + Spermidine [periplasm] → ADP [cytosol] + H+ [cytosol] + Phosphate [cytosol] + Spermidine [cytosol] | several | 3.6.3.31 | (k141_153_32 and k141_153_33) or (k141_17_26 and k141_57_76) or (k141_153_32 and k141_153_33 and k141_153_35) or (k141_153_32 and k141_153_33 and k141_153_34 and k141_153_35) or (k141_17_26 and k141_17_27 and k141_17_28 and k141_17_29) | -
SPMDt3pp: Spermidine transport out via proton antiport (periplasm) | H+ [periplasm] + Spermidine [cytosol] → H+ [cytosol] + Spermidine [periplasm] | several | - | k141_134_86 and k141_134_87 | -
THRabcpp: L-threonine transport via ABC system (periplasm) | ATP [cytosol] + H2O [cytosol] + L-Threonine [periplasm] → ADP [cytosol] + H+ [cytosol] + Phosphate [cytosol] + L-Threonine [cytosol] | several | - | (k141_68_117 and k141_68_118 and k141_68_119 and k141_68_120 and k141_68_121) or (k141_68_117 and k141_68_118 and k141_68_119 and k141_68_120 and k141_68_123) | -
THRt2pp: L-threonine efflux transport via proton antiport (periplasm) | H+ [periplasm] + L-Threonine [cytosol] → H+ [cytosol] + L-Threonine [periplasm] | several | - | k141_101_56 or k141_57_168 | -
THRt2rpp: L-threonine reversible transport via proton symport (periplasm) | H+ [periplasm] + L-Threonine [periplasm] → H+ [cytosol] + L-Threonine [cytosol] | several | - | k141_154_148 | -
THRt4pp: L-threonine  via sodium symport (periplasm) | Sodium [periplasm] + L-Threonine [periplasm] → Sodium [cytosol] + L-Threonine [cytosol] | several | - | k141_154_119 | -
TRPt2rpp: L-tryptophan reversible transport via proton symport (periplasm) | H+ [periplasm] + L-Tryptophan [periplasm] → H+ [cytosol] + L-Tryptophan [cytosol] | several | - | k141_14_18 or k141_154_190 or k141_48_29 or k141_67_52 or k141_68_136 | -
TRPtipp: L-tryptophan transport out (periplasm) | L-Tryptophan [cytosol] → L-Tryptophan [periplasm] | several | - | k141_14_18 | -
TYRt2rpp: L-tyrosine reversible transport via proton symport (periplasm) | H+ [periplasm] + L-Tyrosine [periplasm] → H+ [cytosol] + L-Tyrosine [cytosol] | several | - | k141_14_18 or k141_160_18 or k141_35_7 or k141_48_29 or k141_68_136 | -
TYRtipp: L-tyrosine transport out (periplasm) | L-Tyrosine [cytosol] → L-Tyrosine [periplasm] | several | - | k141_14_18 | -
VALabcpp: L-valine transport via ABC system (periplasm) | ATP [cytosol] + H2O [cytosol] + L-Valine [periplasm] → ADP [cytosol] + H+ [cytosol] + Phosphate [cytosol] + L-Valine [cytosol] | several | - | (k141_154_287 and k141_154_288 and k141_154_289 and k141_154_290) or (k141_68_117 and k141_68_118 and k141_68_119 and k141_68_123) or (k141_68_117 and k141_68_118 and k141_68_119 and k141_68_120 and k141_68_121) or (k141_68_117 and k141_68_118 and k141_68_119 and k141_68_120 and k141_68_123) | -
VALt3pp: L-valine transport out via proton antiport (periplasm) | H+ [periplasm] + L-Valine [cytosol] → H+ [cytosol] + L-Valine [periplasm] | several | - | k141_165_8 or (k141_47_27 and k141_47_28) | -
VALt2rpp: L-valine reversible transport via proton symport (periplasm) | H+ [periplasm] + L-Valine [periplasm] → H+ [cytosol] + L-Valine [cytosol] | several | - | k141_135_9 or (k141_47_27 and k141_47_28) | -